A KEGG organism pathway
Organism: Clostridium botulinum F Langeland (Prokaryotes > Bacteria > Clostridia > Clostridium)
Genes are placed on KEGG's reference pathway by orthology. The organism may not use every step.

[Reaction sequence 1 (genes listed for only part of it)]
Step 1: Phosphoenolpyruvate + D-Erythrose 4-phosphate => 2-Dehydro-3-deoxy-D-arabino-heptonate 7-phosphate. Phosphoenolpyruvate + D-Erythrose 4-phosphate + H2O <=> 2-Dehydro-3-deoxy-D-arabino-heptonate 7-phosphate + Orthophosphate (R01826, EC 2.5.1.54). Catalysed by 3-deoxy-7-phosphoheptulonate synthase: aroF (CLI_1556).
Step 2: 2-Dehydro-3-deoxy-D-arabino-heptonate 7-phosphate => 3-Dehydroquinate. 2-Dehydro-3-deoxy-D-arabino-heptonate 7-phosphate <=> 3-Dehydroquinate + Orthophosphate (R03083, EC 4.2.3.4). Catalysed by 3-dehydroquinate synthase: CLI_2192, aroB (CLI_1554).
Step 3: 3-Dehydroquinate <=> 3-Dehydroshikimate. 3-Dehydroquinate <=> 3-Dehydroshikimate + H2O (R03084, EC 4.2.1.10). Catalysed by 3-dehydroquinate dehydratase II: aroQ (CLI_1962).
Step 4: 3-Dehydroshikimate <=> Shikimate. Reaction R02413. No gene is listed for this step.
Step 5: Shikimate => Shikimate 3-phosphate. ATP + Shikimate <=> ADP + Shikimate 3-phosphate (R02412, EC 2.7.1.71). Catalysed by shikimate kinase: aroK (CLI_1963).
Step 6: Shikimate 3-phosphate <=> 5-O-(1-Carboxyvinyl)-3-phosphoshikimate. Phosphoenolpyruvate + Shikimate 3-phosphate <=> Orthophosphate + 5-O-(1-Carboxyvinyl)-3-phosphoshikimate (R03460, EC 2.5.1.19). Catalysed by 3-phosphoshikimate 1-carboxyvinyltransferase: aroA (CLI_1557).
Step 7: 5-O-(1-Carboxyvinyl)-3-phosphoshikimate => Chorismate. 5-O-(1-Carboxyvinyl)-3-phosphoshikimate <=> Chorismate + Orthophosphate (R01714, EC 4.2.3.5). Catalysed by chorismate synthase: aroC (CLI_3069).

[Further reactions]
  Chorismate <=> Prephenate (R01715, EC 5.4.99.5). Catalysed by chorismate mutase: aroH (CLI_1804); chorismate mutase: pheB (CLI_3063).
  Phenylpyruvate <=> L-Phenylalanine. L-Phenylalanine + 2-Oxoglutarate <=> Phenylpyruvate + L-Glutamate (R00694, EC 2.6.1.1, 2.6.1.9). Catalysed by aspartate aminotransferase: aspB-3 (CLI_2454), aspB-1 (CLI_1799); histidinol-phosphate aminotransferase: hisC (CLI_1653); aspartate aminotransferase: CLI_1096.
  3-(4-Hydroxyphenyl)pyruvate <=> L-Tyrosine. L-Tyrosine + 2-Oxoglutarate <=> 3-(4-Hydroxyphenyl)pyruvate + L-Glutamate (R00734, EC 2.6.1.1, 2.6.1.9). Catalysed by aspartate aminotransferase: aspB-3, aspB-1; histidinol-phosphate aminotransferase: hisC; aspartate aminotransferase: CLI_1096.

This pathway is Phenylalanine, tyrosine and tryptophan biosynthesis - Clostridium botulinum F Langeland.
KEGG pathway cbf00400
Class: Metabolism > Amino acid metabolism
